Transport, periplasmatic in Pseudomonas aeruginosa 18A (part 1 of 2)
Subsystem of AGORA2 Pseudomonas aeruginosa 18A, a genome-scale metabolic model of Pseudomonas aeruginosa 18A, version 2.01. It holds 364 reactions.
Reactions are grouped by the subsystem they have in other AGORA2 strains.

- 1,5-Diaminopentane [extracellular] <-> 1,5-Diaminopentane [periplasm]. 1,5-Diaminopentane diffusion extracellular to periplasm, no gene assigned.
- 1,5-Diaminopentane [cytoplasm] + H+ [periplasm] + L-lysine [periplasm] <-> 1,5-Diaminopentane [periplasm] + H+ [cytoplasm] + L-lysine [cytoplasm]. Lysine/Cadaverine antiporter, periplasmatic, no gene assigned.
- H+ [periplasm] + L-lysine [periplasm] <-> H+ [cytoplasm] + L-lysine [cytoplasm]. L-lysine reversible transport via proton symport, periplasmatic, no gene assigned.
- H+ [periplasm] + L-lysine [cytoplasm] -> H+ [cytoplasm] + L-lysine [periplasm]. L-lysine transport out via proton antiport (cytoplasm to extracellular), periplasmatic, no gene assigned.
- L-lysine [extracellular] <-> L-lysine [periplasm]. L-lysine diffusion extracellular to periplasm, no gene assigned.
- 1,5-Diaminopentane [cytoplasm] -> 1,5-Diaminopentane [periplasm]. 1,5-Diaminopentane (cadaverine) export, periplasmatic, no gene assigned.
- 2-Hydroxyphenylacetate [extracellular] <-> 2-Hydroxyphenylacetate [periplasm]. 2-Hydroxyphenylacetate diffusion extracellular to periplasm, no gene assigned.
- 2-Hydroxyphenylacetate [periplasm] + H+ [periplasm] <-> 2-Hydroxyphenylacetate [cytoplasm] + H+ [cytoplasm]. 2-Hydroxyphenylacetate transport in via proton symport reversible, periplasmatic, no gene assigned.
- (3,4-dihydroxyphenyl)acetate [extracellular] <-> (3,4-dihydroxyphenyl)acetate [periplasm]. (3,4-dihydroxyphenyl)acetate diffusion extracellular to periplasm, no gene assigned.
- (3,4-dihydroxyphenyl)acetate [periplasm] + H+ [periplasm] <-> (3,4-dihydroxyphenyl)acetate [cytoplasm] + H+ [cytoplasm]. (3,4-dihydroxyphenyl)acetate transport in via proton symport reversible, periplasmatic, no gene assigned.
- 3-Hydroxyphenylacetate [extracellular] <-> 3-Hydroxyphenylacetate [periplasm]. 3-Hydroxyphenylacetate diffusion extracellular to periplasm, no gene assigned.
- 3-Hydroxyphenylacetate [periplasm] + H+ [periplasm] <-> 3-Hydroxyphenylacetate [cytoplasm] + H+ [cytoplasm]. 3-Hydroxyphenylacetate transport in via proton symport reversible, periplasmatic, no gene assigned.
- 4-Aminobutanoate [extracellular] <-> 4-Aminobutanoate [periplasm]. 4-Aminobutanoate diffusion extracellular to periplasm, no gene assigned.
- 4-Aminobutanoate [periplasm] + H+ [periplasm] <-> 4-Aminobutanoate [cytoplasm] + H+ [cytoplasm]. Transport of 4-Aminobutyrate  via Proton Symport, Reversible, periplasmatic, no gene assigned.
- 4-hydroxyphenylacetate [extracellular] <-> 4-hydroxyphenylacetate [periplasm]. 4-hydroxyphenylacetate diffusion extracellular to periplasm, no gene assigned.
- 4-hydroxyphenylacetate [periplasm] + H+ [periplasm] <-> 4-hydroxyphenylacetate [cytoplasm] + H+ [cytoplasm]. hydroxyphenylacetate transport in via proton symporter, periplasmatic, no gene assigned.
- 5-Aminosalicylic Acid (Mesalamine) [extracellular] <-> 5-Aminosalicylic Acid (Mesalamine) [periplasm]. 5-aminosalicylic acid (Mesalamine) diffusion extracellular to periplasm, no gene assigned.
- 5-Aminosalicylic Acid (Mesalamine) [periplasm] <-> 5-Aminosalicylic Acid (Mesalamine) [cytoplasm]. 5-aminosalicylic acid permease, periplasmatic, no gene assigned.
- 5-Fluorouracil [extracellular] <-> 5-Fluorouracil [periplasm]. 5-Fluorouracil diffusion extracellular to periplasm, no gene assigned.
- 5-Fluorouracil [periplasm] <-> 5-Fluorouracil [cytoplasm]. 5-Fluorouracil transport via Faciliated Diffusion, periplasmatic, no gene assigned.
- 7-Aminoclonazepam [extracellular] <-> 7-Aminoclonazepam [periplasm]. 7-Aminoclonazepam diffusion extracellular to periplasm, no gene assigned.
- 7-Aminoclonazepam [periplasm] <-> 7-Aminoclonazepam [cytoplasm]. 7-Aminoclonazepam transport, reversible, hypothetical reaction, periplasmatic, no gene assigned.
- N-Acetyl-5-Aminosalicylic Acid [cytoplasm] <-> N-Acetyl-5-Aminosalicylic Acid [periplasm]. N-Acetyl-5-Aminosalicylic Acid permease, periplasmatic, no gene assigned.
- N-Acetyl-5-Aminosalicylic Acid [extracellular] <-> N-Acetyl-5-Aminosalicylic Acid [periplasm]. N-Acetyl-5-Aminosalicylic Acid diffusion extracellular to periplasm, no gene assigned.
- Acetoacetate [extracellular] <-> Acetoacetate [periplasm]. acetoacetate diffusion extracellular to periplasm, no gene assigned.
- Acetoacetate [periplasm] + H+ [periplasm] <-> Acetoacetate [cytoplasm] + H+ [cytoplasm]. Acetoacetate Transport via Proton Symport, periplasmatic, no gene assigned.
- Acetaldehyde [extracellular] <-> Acetaldehyde [periplasm]. acetaldehyde diffusion extracellular to periplasm, no gene assigned.
- Acetaldehyde [periplasm] <-> Acetaldehyde [cytoplasm]. Acetaldehyde Reversible Transport, periplasmatic, no gene assigned.
- N-acetyl-D-glucosamine [extracellular] <-> N-acetyl-D-glucosamine [periplasm]. N-acetyl-D-glucosamine diffusion extracellular to periplasm, no gene assigned.
- N-acetyl-D-glucosamine [periplasm] + Phosphoenolpyruvate [cytoplasm] -> N-acetyl-D-glucosamine 6-phosphate(2-) [cytoplasm] + Pyruvate [cytoplasm]. N-Acetyl-D-glucosamine transport via PEP:Pyr PTS, periplasmatic, no gene assigned.
- H+ [periplasm] + Pyruvate [periplasm] <-> H+ [cytoplasm] + Pyruvate [cytoplasm]. Transport of Pyruvate Reversible via Proton Symport, periplasmatic, no gene assigned.
- N-Acetylisoniazid [cytoplasm] <-> N-Acetylisoniazid [periplasm]. N-Acetylisoniazid permease, periplasmatic, no gene assigned.
- N-Acetylisoniazid [extracellular] <-> N-Acetylisoniazid [periplasm]. N-Acetylisoniazid diffusion extracellular to periplasm, no gene assigned.
- Adenine [extracellular] <-> Adenine [periplasm]. Adenine diffusion extracellular to periplasm, no gene assigned.
- Adenosylcobalamin [extracellular] <-> Adenosylcobalamin [periplasm]. Adenosylcobalamin diffusion extracellular to periplasm, no gene assigned.
- Adenosylcobalamin [periplasm] + ATP [cytoplasm] + H2O [cytoplasm] -> Adenosylcobalamin [cytoplasm] + ADP [cytoplasm] + H+ [cytoplasm] + phosphate [cytoplasm]. Adenosylcobalamin transport via ABC system, periplasmatic, no gene assigned.
- Adenosylcobalamin [cytoplasm] <-> Adenosylcobalamin [periplasm]. release of B12 by simple diffusion, reversible, periplasmatic, no gene assigned.
- 2-Oxoglutarate [extracellular] <-> 2-Oxoglutarate [periplasm]. 2-Oxoglutarate diffusion extracellular to periplasm, no gene assigned.
- 2-Oxoglutarate [periplasm] + H+ [periplasm] <-> 2-Oxoglutarate [cytoplasm] + H+ [cytoplasm]. 2-oxoglutarate reversible transport via symport, periplasmatic, no gene assigned.
- L-alanyl-L-aspartate [extracellular] <-> L-alanyl-L-aspartate [periplasm]. L-alanyl-L-aspartate diffusion extracellular to periplasm, no gene assigned.
- L-alanyl-L-aspartate [periplasm] + ATP [cytoplasm] + H2O [cytoplasm] -> ADP [cytoplasm] + L-alanyl-L-aspartate [cytoplasm] + H+ [cytoplasm] + phosphate [cytoplasm]. L-alanyl-L-aspartate transport via ABC system, periplasmatic, no gene assigned.
- L-alanyl-L-glutamine [extracellular] <-> L-alanyl-L-glutamine [periplasm]. L-alanyl-L-glutamine diffusion extracellular to periplasm, no gene assigned.
- L-alanyl-L-glutamine [periplasm] + ATP [cytoplasm] + H2O [cytoplasm] -> ADP [cytoplasm] + L-alanyl-L-glutamine [cytoplasm] + H+ [cytoplasm] + phosphate [cytoplasm]. L-alanyl-L-glutamine transport via ABC system, periplasmatic, no gene assigned.
- L-alanyl-L-glutamate [extracellular] <-> L-alanyl-L-glutamate [periplasm]. L-alanyl-L-glutamate diffusion extracellular to periplasm, no gene assigned.
- L-alanyl-L-glutamate [periplasm] + ATP [cytoplasm] + H2O [cytoplasm] -> ADP [cytoplasm] + L-alanyl-L-glutamate [cytoplasm] + H+ [cytoplasm] + phosphate [cytoplasm]. L-alanyl-L-glutamate transport via ABC system, periplasmatic, no gene assigned.
- L-alanylglycine [extracellular] <-> L-alanylglycine [periplasm]. L-alanylglycine diffusion extracellular to periplasm, no gene assigned.
- L-alanylglycine [periplasm] + ATP [cytoplasm] + H2O [cytoplasm] -> ADP [cytoplasm] + L-alanylglycine [cytoplasm] + H+ [cytoplasm] + phosphate [cytoplasm]. L-alanylglycine transport via ABC system, periplasmatic, no gene assigned.
- L-alanyl-L-histidine [extracellular] <-> L-alanyl-L-histidine [periplasm]. L-alanyl-L-histidine diffusion extracellular to periplasm, no gene assigned.
- L-alanyl-L-histidine [periplasm] + ATP [cytoplasm] + H2O [cytoplasm] -> ADP [cytoplasm] + L-alanyl-L-histidine [cytoplasm] + H+ [cytoplasm] + phosphate [cytoplasm]. L-alanyl-L-histidine transport via ABC system, periplasmatic, no gene assigned.
- L-alanyl-L-leucine [extracellular] <-> L-alanyl-L-leucine [periplasm]. L-alanyl-L-leucine diffusion extracellular to periplasm, no gene assigned.
- L-alanyl-L-leucine [periplasm] + ATP [cytoplasm] + H2O [cytoplasm] -> ADP [cytoplasm] + L-alanyl-L-leucine [cytoplasm] + H+ [cytoplasm] + phosphate [cytoplasm]. L-alanyl-L-leucine transport via ABC system, periplasmatic, no gene assigned.
- L-alanyl-L-threonine [extracellular] <-> L-alanyl-L-threonine [periplasm]. L-alanyl-L-threonine diffusion extracellular to periplasm, no gene assigned.
- L-alanyl-L-threonine [periplasm] + ATP [cytoplasm] + H2O [cytoplasm] -> ADP [cytoplasm] + L-alanyl-L-threonine [cytoplasm] + H+ [cytoplasm] + phosphate [cytoplasm]. L-alanyl-L-threonine transport via ABC system, periplasmatic, no gene assigned.
- L-alanine [extracellular] <-> L-alanine [periplasm]. L-alanine diffusion extracellular to periplasm, no gene assigned.
- L-alanine [periplasm] + H+ [periplasm] <-> L-alanine [cytoplasm] + H+ [cytoplasm]. L-Alanine Reversible Transport via Proton Symport, periplasmatic, no gene assigned.
- 7-Amino Nitrozepam [extracellular] <-> 7-Amino Nitrozepam [periplasm]. 7-Amino Nitrozepam diffusion extracellular to periplasm, no gene assigned.
- 7-Amino Nitrozepam [periplasm] <-> 7-Amino Nitrozepam [cytoplasm]. 7-Amino Nitrozepam transport, reversible, hypothetical reaction, periplasmatic, no gene assigned.
- Arbutin [extracellular] <-> Arbutin [periplasm]. Arbutin diffusion extracellular to periplasm, no gene assigned.
- Arbutin [periplasm] + Phosphoenolpyruvate [cytoplasm] -> Arbutin 6-phosphate [cytoplasm] + Pyruvate [cytoplasm]. arbutin transport via PEP:Pyr PTS, periplasmatic, no gene assigned.
- L-arginine [extracellular] <-> L-arginine [periplasm]. L-arginine diffusion extracellular to periplasm, no gene assigned.
- L-arginine [periplasm] + H+ [periplasm] -> L-arginine [cytoplasm] + H+ [cytoplasm]. L arginine transport in via proton symport, periplasmatic, no gene assigned.
- L-arginine [periplasm] + Ornithine [cytoplasm] <-> L-arginine [cytoplasm] + Ornithine [periplasm]. Y+Lat2 Utilized Transport, periplasmatic, no gene assigned.
- H+ [periplasm] + Ornithine [periplasm] <-> H+ [cytoplasm] + Ornithine [cytoplasm]. orntithine reversible transport in via proton symport, periplasmatic, no gene assigned.
- Ornithine [extracellular] <-> Ornithine [periplasm]. Ornithine diffusion extracellular to periplasm, no gene assigned.
- L-asparagine [extracellular] <-> L-asparagine [periplasm]. L-asparagine diffusion extracellular to periplasm, no gene assigned.
- L-asparagine [periplasm] + H+ [periplasm] <-> L-asparagine [cytoplasm] + H+ [cytoplasm]. L-asparagine reversible transport via proton symport, periplasmatic, no gene assigned.
- L-aspartate [extracellular] <-> L-aspartate [periplasm]. L-aspartate diffusion extracellular to periplasm, no gene assigned.
- L-aspartate [periplasm] + ATP [cytoplasm] + H2O [cytoplasm] -> ADP [cytoplasm] + L-aspartate [cytoplasm] + H+ [cytoplasm] + phosphate [cytoplasm]. L-aspartate transport via ABC system, periplasmatic (EC 3.6.3.21), no gene assigned.
- L-aspartate [periplasm] + H+ [periplasm] <-> L-aspartate [cytoplasm] + H+ [cytoplasm]. L-aspartate reversible transport via proton symport, periplasmatic, no gene assigned.
- L-aspartate [periplasm] + 2 H+ [periplasm] -> L-aspartate [cytoplasm] + 2 H+ [cytoplasm]. Aspartate transport via proton symport (2 H) irreversible, periplasmatic, no gene assigned.
- (R)-3-hydroxybutyrate [extracellular] <-> (R)-3-hydroxybutyrate [periplasm]. (R)-3-hydroxybutyrate diffusion extracellular to periplasm, no gene assigned.
- (R)-3-hydroxybutyrate [periplasm] <-> (R)-3-hydroxybutyrate [cytoplasm]. Transport of (R)-3-hydroxybutanoate [extraorganism-cytosol](passive), periplasmatic, no gene assigned.
- N(alpha)-Benzyloxycarbonyl-L-leucine [periplasm] + H+ [periplasm] <-> N(alpha)-Benzyloxycarbonyl-L-leucine [cytoplasm] + H+ [cytoplasm]. N(alpha)-Benzyloxycarbonyl-L-leucine transport via proton symport, periplasmatic, no gene assigned.
- R R 2 3 Butanediol [extracellular] <-> R R 2 3 Butanediol [periplasm]. R 2 3 Butanediol diffusion extracellular to periplasm, no gene assigned.
- R R 2 3 Butanediol [cytoplasm] <-> R R 2 3 Butanediol [periplasm]. R R butanediol transport inout via diffusion reversible, periplasmatic, no gene assigned.
- butanesulfonate [extracellular] <-> butanesulfonate [periplasm]. butanesulfonate diffusion extracellular to periplasm, no gene assigned.
- ATP [cytoplasm] + butanesulfonate [periplasm] + H2O [cytoplasm] -> ADP [cytoplasm] + butanesulfonate [cytoplasm] + H+ [cytoplasm] + phosphate [cytoplasm]. butanesulfonate transport via ABC system, periplasmatic, no gene assigned.
- Butyrate [extracellular] <-> Butyrate [periplasm]. butyrate diffusion extracellular to periplasm, no gene assigned.
- Butyrate [periplasm] + H+ [periplasm] -> Butyrate [cytoplasm] + H+ [cytoplasm]. Butyrate transport via proton symport, periplasmatic, no gene assigned.
- Benzamide [periplasm] + H+ [periplasm] <-> Benzamide [cytoplasm] + H+ [cytoplasm]. Benzamide transport via proton symport, periplasm, no gene assigned.
- benzoate [cytoplasm] -> benzoate [periplasm]. beta-glucuronidase reaction product export Benzoate, periplasmatic, no gene assigned.
- benzoate [extracellular] <-> benzoate [periplasm]. benzoate diffusion extracellular to periplasm, no gene assigned.
- chenodeoxycholate [extracellular] <-> chenodeoxycholate [periplasm]. chenodeoxycholate diffusion extracellular to periplasm, no gene assigned.
- calcium(2+) [extracellular] <-> calcium(2+) [periplasm]. calcium(2+) diffusion extracellular to periplasm (EC 3.6.3.8), no gene assigned.
- calcium(2+) [periplasm] + H+ [cytoplasm] -> calcium(2+) [cytoplasm] + H+ [periplasm]. Calcium transport via proton antiport, irreversible, periplasmatic, no gene assigned.
- Cob(I)alamin [extracellular] <-> Cob(I)alamin [periplasm]. Cob(I)alamin diffusion extracellular to periplasm, no gene assigned.
- ATP [cytoplasm] + Cob(I)alamin [periplasm] + H2O [cytoplasm] -> ADP [cytoplasm] + Cob(I)alamin [cytoplasm] + H+ [cytoplasm] + phosphate [cytoplasm]. Cob(1)alamin transport via ABC system, periplasmatic (EC 3.6.3.33), no gene assigned.
- Cob(I)alamin [cytoplasm] -> Cob(I)alamin [periplasm]. Cobalamin secretion, periplasmatic, no gene assigned.
- Cob(II)alamin [extracellular] <-> Cob(II)alamin [periplasm]. Cob(II)alamin diffusion extracellular to periplasm, no gene assigned.
- ATP [cytoplasm] + Cob(II)alamin [periplasm] + H2O [cytoplasm] -> ADP [cytoplasm] + Cob(II)alamin [cytoplasm] + H+ [cytoplasm] + phosphate [cytoplasm]. Cob(II)alamin transport via ABC system, periplasmatic, no gene assigned.
- ATP [cytoplasm] + Cadmium [cytoplasm] + H2O [cytoplasm] -> ADP [cytoplasm] + Cadmium [periplasm] + H+ [cytoplasm] + phosphate [cytoplasm]. cadmium transport out via ABC system, periplasmatic, no gene assigned.
- Cadmium [cytoplasm] + H+ [periplasm] + potassium [periplasm] <-> Cadmium [periplasm] + H+ [cytoplasm] + potassium [cytoplasm]. cadmium transport out via antiport, reversible, periplasmatic, no gene assigned.
- Cadmium [extracellular] <-> Cadmium [periplasm]. Cadmium diffusion extracellular to periplasm, no gene assigned.
- potassium [periplasm] <-> potassium [cytoplasm]. potassium transport via uniport reversible (facilitated diffusion), periplasmatic, no gene assigned.
- H+ [periplasm] + potassium [cytoplasm] -> H+ [cytoplasm] + potassium [periplasm]. potassium proton antiporter irreversible, periplasmatic, no gene assigned.
- potassium [extracellular] <-> potassium [periplasm]. potassium diffusion extracellular to periplasm, no gene assigned.
- H+ [periplasm] + potassium [periplasm] + Zinc [cytoplasm] <-> H+ [cytoplasm] + potassium [cytoplasm] + Zinc [periplasm]. ZN2t4, periplasmatic, no gene assigned.
- Zinc [extracellular] <-> Zinc [periplasm]. Zinc diffusion extracellular to periplasm, no gene assigned.
- ATP [cytoplasm] + H2O [cytoplasm] + Zinc [periplasm] -> ADP [cytoplasm] + H+ [cytoplasm] + phosphate [cytoplasm] + Zinc [cytoplasm]. zinc transport via ABC system, periplasmatic (EC 3.6.3.5), no gene assigned.
- L-cysteinylglycine [extracellular] <-> L-cysteinylglycine [periplasm]. L-cysteinylglycine diffusion extracellular to periplasm, no gene assigned.
- ATP [cytoplasm] + L-cysteinylglycine [periplasm] + H2O [cytoplasm] -> ADP [cytoplasm] + L-cysteinylglycine [cytoplasm] + H+ [cytoplasm] + phosphate [cytoplasm]. L-cysteinylglycine transport via ABC system, periplasmatic, no gene assigned.
- Chloramphenicol [extracellular] <-> Chloramphenicol [periplasm]. Chloramphenicol diffusion extracellular to periplasm, no gene assigned.
- Chloramphenicol [periplasm] <-> Chloramphenicol [cytoplasm]. Chloramphenicol transport, reversible, hypothetical reaction, periplasmatic, no gene assigned.
- Cholate [extracellular] <-> Cholate [periplasm]. Cholate diffusion extracellular to periplasm, no gene assigned.
- Choline [extracellular] <-> Choline [periplasm]. Choline diffusion extracellular to periplasm, no gene assigned.
- Choline [periplasm] + H+ [periplasm] <-> Choline [cytoplasm] + H+ [cytoplasm]. choline transport via proton symport, reversible, periplasmatic, no gene assigned.
- Citrate [extracellular] <-> Citrate [periplasm]. Citrate diffusion extracellular to periplasm, no gene assigned.
- Citrate [periplasm] + H+ [periplasm] -> Citrate [cytoplasm] + H+ [cytoplasm]. citrate transport in via proton symport, periplasmatic, no gene assigned.
- Chloride [extracellular] <-> Chloride [periplasm]. Chloride diffusion extracellular to periplasm, no gene assigned.
- Chloride [periplasm] <-> Chloride [cytoplasm]. Major Facilitator(MFS) TCDB:2.A.1.14.6, periplasmatic, no gene assigned.
- CO2 [extracellular] <-> CO2 [periplasm]. carbon dioxide diffusion extracellular to periplasm, no gene assigned.
- CO2 [periplasm] <-> CO2 [cytoplasm]. CO2 Transporter via Diffusion, periplasmatic, no gene assigned.
- Co2+ [extracellular] <-> Co2+ [periplasm]. Co2+ diffusion extracellular to periplasm, no gene assigned.
- Co2+ [cytoplasm] <-> Co2+ [periplasm]. cobalt transport in/out via permease (no H+), periplasmatic, no gene assigned.
- cytosine [extracellular] <-> cytosine [periplasm]. cytosine diffusion extracellular to periplasm, no gene assigned.
- cytosine [periplasm] + H+ [periplasm] -> cytosine [cytoplasm] + H+ [cytoplasm]. cytosine transport in via proton symport, periplasmatic, no gene assigned.
- Cu2+ [extracellular] <-> Cu2+ [periplasm]. Cu2+ diffusion extracellular to periplasm, no gene assigned.
- ATP [cytoplasm] + Cu2+ [periplasm] + H2O [cytoplasm] -> ADP [cytoplasm] + Cu2+ [cytoplasm] + H+ [cytoplasm] + phosphate [cytoplasm]. Copper transport via ABC system, periplasmatic, no gene assigned.
- ATP [cytoplasm] + Cu2+ [cytoplasm] + H2O [cytoplasm] -> ADP [cytoplasm] + Cu2+ [periplasm] + H+ [cytoplasm] + phosphate [cytoplasm]. Copper export via ATPase, periplasmatic, no gene assigned.
- Clonazepam [extracellular] <-> Clonazepam [periplasm]. Clonazepam diffusion extracellular to periplasm, no gene assigned.
- Clonazepam [periplasm] <-> Clonazepam [cytoplasm]. Clonazepam transport, reversible, hypothetical reaction, periplasmatic, no gene assigned.
- deoxycholic acid [extracellular] <-> deoxycholic acid [periplasm]. deoxycholic acid diffusion extracellular to periplasm, no gene assigned.
- glycochenodeoxycholate [extracellular] <-> glycochenodeoxycholate [periplasm]. glycochenodeoxycholate diffusion extracellular to periplasm, no gene assigned.
- 5,6-Dihydro-5-fluorouracil [extracellular] <-> 5,6-Dihydro-5-fluorouracil [periplasm]. 5,6-Dihydro-5-fluorouracil diffusion extracellular to periplasm, no gene assigned.
- 5,6-Dihydro-5-fluorouracil [periplasm] <-> 5,6-Dihydro-5-fluorouracil [cytoplasm]. 5,6-Dihydro 5-Fluoro Uracil Transport via Faciliated Diffusion, periplasmatic, no gene assigned.
- 1,4-Dihydroxy-2-naphthoyl-CoA [extracellular] <-> 1,4-Dihydroxy-2-naphthoyl-CoA [periplasm]. 1,4-Dihydroxy-2-naphthoyl-CoA diffusion extracellular to periplasm, no gene assigned.
- 1,4-Dihydroxy-2-naphthoyl-CoA [periplasm] <-> 1,4-Dihydroxy-2-naphthoyl-CoA [cytoplasm]. Transport of 1,4-Dihydroxy-2-naphthoyl-CoA, hypothetical reaction, periplasmatic, no gene assigned.
- Ethanolamine [extracellular] <-> Ethanolamine [periplasm]. etha[c] diffusion extracellular to periplasm, no gene assigned.
- Ethanolamine [periplasm] + H+ [periplasm] -> Ethanolamine [cytoplasm] + H+ [cytoplasm]. Ethanolamine transport in via proton symport, periplasmatic, no gene assigned.
- ethanesulfonate [extracellular] <-> ethanesulfonate [periplasm]. ethanesulfonate diffusion extracellular to periplasm, no gene assigned.
- ATP [cytoplasm] + ethanesulfonate [periplasm] + H2O [cytoplasm] -> ADP [cytoplasm] + ethanesulfonate [cytoplasm] + H+ [cytoplasm] + phosphate [cytoplasm]. ethanesulfonate transport via ABC system, periplasmatic, no gene assigned.
- Ethanol [extracellular] <-> Ethanol [periplasm]. ethanol diffusion extracellular to periplasm, no gene assigned.
- Ethanol [periplasm] + H+ [periplasm] <-> Ethanol [cytoplasm] + H+ [cytoplasm]. ethanol reversible transport via proton symport, periplasmatic, no gene assigned.
- formaldehyde [extracellular] <-> formaldehyde [periplasm]. formaldehyde diffusion extracellular to periplasm, no gene assigned.
- formaldehyde [periplasm] <-> formaldehyde [cytoplasm]. Free Diffusion, periplasmatic, no gene assigned.
- 5-Fluorocytosine [extracellular] <-> 5-Fluorocytosine [periplasm]. 5-Fluorocytosine diffusion extracellular to periplasm, no gene assigned.
- 5-Fluorocytosine [periplasm] <-> 5-Fluorocytosine [cytoplasm]. 5-fluorocytosine transport via Faciliated Diffusion, periplasmatic, no gene assigned.
- Fe2+ [extracellular] <-> Fe2+ [periplasm]. Fe2+ diffusion extracellular to periplasm, no gene assigned.
- ATP [cytoplasm] + Fe2+ [periplasm] + H2O [cytoplasm] -> ADP [cytoplasm] + Fe2+ [cytoplasm] + H+ [cytoplasm] + phosphate [cytoplasm]. iron (II) transport via ABC system, periplasmatic, no gene assigned.
- Fe3+ [extracellular] <-> Fe3+ [periplasm]. Fe3+ diffusion extracellular to periplasm, no gene assigned.
- ATP [cytoplasm] + Fe3+ [periplasm] + H2O [cytoplasm] -> ADP [cytoplasm] + Fe3+ [cytoplasm] + H+ [cytoplasm] + phosphate [cytoplasm]. iron (III) transport via ABC system, periplasmatic (EC 3.6.3.30), no gene assigned.
- D-Fructose [extracellular] <-> D-Fructose [periplasm]. D-Fructose diffusion extracellular to periplasm, no gene assigned.
- D-Fructose [periplasm] + Phosphoenolpyruvate [cytoplasm] -> D-Fructose 1-phosphate [cytoplasm] + Pyruvate [cytoplasm]. D-fructose transport via PEP:Pyr PTS, periplasmatic, no gene assigned.
- Fumarate [extracellular] <-> Fumarate [periplasm]. Fumarate diffusion extracellular to periplasm, no gene assigned.
- Fumarate [periplasm] + 2 H+ [periplasm] -> Fumarate [cytoplasm] + 2 H+ [cytoplasm]. Fumarate transport via proton symport (2 H), periplasmatic, no gene assigned.
- Fumarate [periplasm] + H+ [periplasm] <-> Fumarate [cytoplasm] + H+ [cytoplasm]. fumarate reversible transport via symport, periplasmatic, no gene assigned.
- galactitol [extracellular] <-> galactitol [periplasm]. galactitol diffusion extracellular to periplasm, no gene assigned.
- galactitol [periplasm] + Phosphoenolpyruvate [cytoplasm] -> Galactitol 1-phosphate [cytoplasm] + Pyruvate [cytoplasm]. Galactitol transport via PEP:Pyr PTS, periplasmatic, no gene assigned.
- D-Glucosamine [extracellular] <-> D-Glucosamine [periplasm]. D-Glucosamine diffusion extracellular to periplasm, no gene assigned.
- D-Glucosamine [periplasm] + Phosphoenolpyruvate [cytoplasm] -> D-Glucosamine 6-phosphate [cytoplasm] + Pyruvate [cytoplasm]. D-glucosamine transport via PEP:Pyr PTS, periplasmatic, no gene assigned.
- glycocholate [extracellular] <-> glycocholate [periplasm]. Glycocholate diffusion extracellular to periplasm, no gene assigned.
- D-gluconate [extracellular] <-> D-gluconate [periplasm]. D-gluconate diffusion extracellular to periplasm, no gene assigned.
- D-gluconate [periplasm] + H+ [periplasm] <-> D-gluconate [cytoplasm] + H+ [cytoplasm]. D-gluconate transport via proton symport, reversible, periplasmatic, no gene assigned.
- D-glucose [extracellular] <-> D-glucose [periplasm]. D-glucose diffusion extracellular to periplasm, no gene assigned.
- D-glucose [periplasm] + Phosphoenolpyruvate [cytoplasm] -> D-Glucose 6-phosphate [cytoplasm] + Pyruvate [cytoplasm]. D-glucose transport via PEP:Pyr PTS, periplasmatic, no gene assigned.
- L-glutamate [extracellular] <-> L-glutamate [periplasm]. L-glutamate diffusion extracellular to periplasm, no gene assigned.
- ATP [cytoplasm] + L-glutamate [periplasm] + H2O [cytoplasm] -> ADP [cytoplasm] + L-glutamate [cytoplasm] + H+ [cytoplasm] + phosphate [cytoplasm]. L-glutamate transport via ABC system, periplasmatic (EC 3.6.3.21), no gene assigned.
- L-glutamate [periplasm] + H+ [periplasm] <-> L-glutamate [cytoplasm] + H+ [cytoplasm]. L-glutamate transport via proton symport, reversible, periplasmatic, no gene assigned.
- L-glutamate [periplasm] + Sodium [periplasm] -> L-glutamate [cytoplasm] + Sodium [cytoplasm]. Major Facilitator (Mfs) Tcdb:2.A.18.6.3, periplasmatic, no gene assigned.
- Glycyl-L-asparagine [extracellular] <-> Glycyl-L-asparagine [periplasm]. Glycyl-L-asparagine diffusion extracellular to periplasm, no gene assigned.
- ATP [cytoplasm] + Glycyl-L-asparagine [periplasm] + H2O [cytoplasm] -> ADP [cytoplasm] + Glycyl-L-asparagine [cytoplasm] + H+ [cytoplasm] + phosphate [cytoplasm]. Glycyl-L-asparagine transport via ABC system, periplasmatic, no gene assigned.
- Glycyl-L-aspartate [extracellular] <-> Glycyl-L-aspartate [periplasm]. Glycyl-L-aspartate diffusion extracellular to periplasm, no gene assigned.
- ATP [cytoplasm] + Glycyl-L-aspartate [periplasm] + H2O [cytoplasm] -> ADP [cytoplasm] + Glycyl-L-aspartate [cytoplasm] + H+ [cytoplasm] + phosphate [cytoplasm]. Glycyl-L-aspartate transport via ABC system, periplasmatic, no gene assigned.
- glycine betaine [extracellular] <-> glycine betaine [periplasm]. glycine betaine diffusion extracellular to periplasm, no gene assigned.
- ATP [cytoplasm] + glycine betaine [periplasm] + H2O [cytoplasm] -> ADP [cytoplasm] + glycine betaine [cytoplasm] + H+ [cytoplasm] + phosphate [cytoplasm]. Glycine betaine transport via ABC system, periplasmatic, no gene assigned.
- Glycerol 3-phosphate [extracellular] <-> Glycerol 3-phosphate [periplasm]. Glycerol 3-phosphate diffusion extracellular to periplasm, no gene assigned.
- Glycerol 3-phosphate [periplasm] + H+ [periplasm] -> Glycerol 3-phosphate [cytoplasm] + H+ [cytoplasm]. glycerol-3-phosphate transport in via proton symport irreversible, periplasmatic, no gene assigned.
- Gly-Cys [extracellular] <-> Gly-Cys [periplasm]. Gly-Cys diffusion extracellular to periplasm, no gene assigned.
- ATP [cytoplasm] + Gly-Cys [periplasm] + H2O [cytoplasm] -> ADP [cytoplasm] + Gly-Cys [cytoplasm] + H+ [cytoplasm] + phosphate [cytoplasm]. Gly-Cys ABC transporter, periplasmatic, no gene assigned.
- Glycerol [extracellular] <-> Glycerol [periplasm]. Glycerol diffusion extracellular to periplasm, no gene assigned.
- Glycerol [cytoplasm] <-> Glycerol [periplasm]. Glycerol Transport via Channel, periplasmatic, no gene assigned.
- Glycyl-L-glutamine [extracellular] <-> Glycyl-L-glutamine [periplasm]. Glycyl-L-glutamine diffusion extracellular to periplasm, no gene assigned.
- ATP [cytoplasm] + Glycyl-L-glutamine [periplasm] + H2O [cytoplasm] -> ADP [cytoplasm] + Glycyl-L-glutamine [cytoplasm] + H+ [cytoplasm] + phosphate [cytoplasm]. Glycyl-L-glutamine transport via ABC system, periplasmatic, no gene assigned.
- Glycyl-L-glutamate [extracellular] <-> Glycyl-L-glutamate [periplasm]. Glycyl-L-glutamate diffusion extracellular to periplasm, no gene assigned.
- ATP [cytoplasm] + Glycyl-L-glutamate [periplasm] + H2O [cytoplasm] -> ADP [cytoplasm] + Glycyl-L-glutamate [cytoplasm] + H+ [cytoplasm] + phosphate [cytoplasm]. Glycyl-L-glutamate transport via ABC system, periplasmatic, no gene assigned.
- Glycylleucine [extracellular] <-> Glycylleucine [periplasm]. Glycylleucine diffusion extracellular to periplasm, no gene assigned.
- Glycylleucine [periplasm] + H+ [periplasm] -> Glycylleucine [cytoplasm] + H+ [cytoplasm]. Transport of Glycylleucine by the Apical Pept1 Amino Acid Transporters, periplasmatic, no gene assigned.
- Glycyl-L-methionine [extracellular] <-> Glycyl-L-methionine [periplasm]. Glycyl-L-methionine diffusion extracellular to periplasm, no gene assigned.
- ATP [cytoplasm] + Glycyl-L-methionine [periplasm] + H2O [cytoplasm] -> ADP [cytoplasm] + Glycyl-L-methionine [cytoplasm] + H+ [cytoplasm] + phosphate [cytoplasm]. Glycyl-L-methionine transport via ABC system, periplasmatic, no gene assigned.